Cardiolipin Biosynthesis CL(a-13:0/i-20:0/18:2(9Z,11Z)/i-22:0) (SMP0047852, PW048758)

Organism: Homo sapiens
Category: Disease

Summary
Cardiolipin (CL) is an important component of the inner mitochondrial membrane where it constitutes about 20% of the total lipid composition. It is essential for the optimal function of numerous enzymes that are involved in mitochondrial energy metabolism. (Wikipedia) Cardiolipin biosynthesis occurs mainly in the mitochondria, but there also exists an alternative synthesis route for CDP-diacylglycerol that takes place in the endoplasmic reticulum. This second route may supplement this pathway. All membrane-localized enzymes are coloured dark green in the image. First, dihydroxyacetone phosphate (or glycerone phosphate) from glycolysis is used by the cytosolic enzyme glycerol-3-phosphate dehydrogenase [NAD(+)] to synthesize sn-glycerol 3-phosphate. Second, the mitochondrial outer membrane enzyme glycerol-3-phosphate acyltransferase esterifies an acyl-group to the sn-1 position of sn-glycerol 3-phosphate to form 1-acyl-sn-glycerol 3-phosphate (lysophosphatidic acid or LPA). Third, the enzyme 1-acyl-sn-glycerol-3-phosphate acyltransferase converts LPA into phosphatidic acid (PA or 1,2-diacyl-sn-glycerol 3-phosphate) by esterifying an acyl-group to the sn-2 position of the glycerol backbone. PA is then transferred to the inner mitochondrial membrane to continue cardiolipin synthesis. Fourth, magnesium-dependent phosphatidate cytidylyltransferase catalyzes the conversion of PA into CDP-diacylglycerol. Fifth, CDP-diacylglycerol--glycerol-3-phosphate 3-phosphatidyltransferase synthesizes phosphatidylglycerophosphate (PGP). Sixth, phosphatidylglycerophosphatase and protein-tyrosine phosphatase dephosphorylates PGP to form phosphatidylglycerol (PG). Last, cardiolipin synthase catalyzes the synthesis of cardiolipin by transferring a phosphatidyl group from a second CDP-diacylglycerol to PG. It requires a divalent metal cation cofactor. Newly synthesized cardiolipins undergo remodeling, a process carried out by the enzyme tafazzin. A mutated tafazzin gene disrupts this post-synthetic remodeling and causes Barth syndrome (BTHS), an X-linked human disease (PMID: 16973164). BTHS patients seem to lack acyl specificity and consequently, many potential cardiolipin species can exist (PMID: 16226238).

Reactions
1. NADH + Dihydroxyacetone phosphate + Hydrogen Ion => NAD + Glycerol 3-phosphate; enzyme: Glycerol-3-phosphate dehydrogenase [NAD(+)], cytoplasmic (GPD1)
2. Anteisotridecanoyl-CoA + Glycerol 3-phosphate => Coenzyme A + LPA(a-13:0/0:0); enzyme: Glycerol-3-phosphate acyltransferase 1, mitochondrial (GPAM)
3. LPA(a-13:0/0:0) + Isoeicosanoyl-CoA => Coenzyme A + PA(a-13:0/i-20:0); enzyme: 1-acyl-sn-glycerol-3-phosphate acyltransferase epsilon (AGPAT5)
4. Cytidine triphosphate + PA(a-13:0/i-20:0) => CDP-DG(a-13:0/i-20:0) + Pyrophosphate; enzyme: Phosphatidate cytidylyltransferase 2 (CDS2); EC 2.7.7.41
5. CDP-DG(a-13:0/i-20:0) + Glycerol 3-phosphate => Cytidine monophosphate + PGP(a-13:0/i-20:0); enzyme: CDP-diacylglycerol--glycerol-3-phosphate 3-phosphatidyltransferase, mitochondrial (PGS1); EC 2.7.8.5
6. Water + PGP(a-13:0/i-20:0) => PG(a-13:0/i-20:0) + Phosphate; enzyme: Phosphatidylglycerophosphatase and protein-tyrosine phosphatase 1 (PTPMT1)
7. CDP-DG(18:2(9Z,11Z)/i-22:0) + PG(a-13:0/i-20:0) => Cytidine monophosphate + CL(a-13:0/i-20:0/18:2(9Z,11Z)/i-22:0); enzyme: Cardiolipin synthase (CRLS1)

Linked pathways
Glycolysis via Dihydroxyacetone phosphate

Proteins
Phosphatidate cytidylyltransferase 2 (CDS2, O95674); Cardiolipin synthase (CRLS1, Q9UJA2); CDP-diacylglycerol--glycerol-3-phosphate 3-phosphatidyltransferase, mitochondrial (PGS1, Q32NB8); Glycerol-3-phosphate acyltransferase 1, mitochondrial (GPAM, Q9HCL2); Glycerol-3-phosphate dehydrogenase [NAD(+)], cytoplasmic (GPD1, P21695); Phosphatidylglycerophosphatase and protein-tyrosine phosphatase 1 (PTPMT1, Q8WUK0); 1-acyl-sn-glycerol-3-phosphate acyltransferase epsilon (AGPAT5, Q9NUQ2)

Metabolites
Anteisotridecanoyl-CoA; CDP-DG(18:2(9Z,11Z)/i-22:0); CDP-DG(a-13:0/i-20:0); CL(a-13:0/i-20:0/18:2(9Z,11Z)/i-22:0); Coenzyme A; Cytidine monophosphate; Cytidine triphosphate; Dihydroxyacetone phosphate; Glycerol 3-phosphate; Hydrogen Ion; Isoeicosanoyl-CoA; LPA(a-13:0/0:0); NAD; NADH; PA(a-13:0/i-20:0); PG(a-13:0/i-20:0); PGP(a-13:0/i-20:0); Phosphate; Pyrophosphate; Water

References
PMID 16678169, PMID 21173190, PMID 22409430, PMID 18238778, PMID 16460752, PMID 24549054, PMID 7772607, PMID 14702039, PMID 17974005